Cardiolipin Biosynthesis CL(20:5(5Z,8Z,11Z,14Z,17Z)/16:0/14:0/22:5(7Z,10Z,13Z,16Z,19Z)) (SMP0233645)

Organism: Homo sapiens
Category: Metabolite Pathway / Metabolic

Summary
Cardiolipin (CL) is an important component of the inner mitochondrial membrane where it constitutes about 20% of the total lipid composition. It is essential for the optimal function of numerous enzymes that are involved in mitochondrial energy metabolism (Wikipedia). Cardiolipin biosynthesis occurs mainly in the mitochondria, but there also exists an alternative synthesis route for CDP-diacylglycerol that takes place in the endoplasmic reticulum. This second route may supplement this pathway. All membrane-localized enzymes are coloured dark green in the image. First, dihydroxyacetone phosphate (or glycerone phosphate) from glycolysis is used by the cytosolic enzyme glycerol-3-phosphate dehydrogenase [NAD(+)] to synthesize sn-glycerol 3-phosphate. Second, the mitochondrial outer membrane enzyme glycerol-3-phosphate acyltransferase esterifies an acyl-group to the sn-1 position of sn-glycerol 3-phosphate to form 1-acyl-sn-glycerol 3-phosphate (lysophosphatidic acid or LPA). Third, the enzyme 1-acyl-sn-glycerol-3-phosphate acyltransferase converts LPA into phosphatidic acid (PA or 1,2-diacyl-sn-glycerol 3-phosphate) by esterifying an acyl-group to the sn-2 position of the glycerol backbone. PA is then transferred to the inner mitochondrial membrane to continue cardiolipin synthesis. Fourth, magnesium-dependent phosphatidate cytidylyltransferase catalyzes the conversion of PA into CDP-diacylglycerol. Fifth, CDP-diacylglycerol--glycerol-3-phosphate 3-phosphatidyltransferase synthesizes phosphatidylglycerophosphate (PGP). Sixth, phosphatidylglycerophosphatase and protein-tyrosine phosphatase dephosphorylates PGP to form phosphatidylglycerol (PG). Last, cardiolipin synthase catalyzes the synthesis of cardiolipin by transferring a phosphatidyl group from a second CDP-diacylglycerol to PG. It requires a divalent metal cation cofactor.

Proteins
Glycerol-3-phosphate dehydrogenase [NAD(+)], cytoplasmic (GPD1, P21695); 1-Acyl-sn-glycerol-3-phosphate acyltransferase epsilon (AGPAT5, Q9NUQ2); Phosphatidate cytidylyltransferase 2 (CDS2, O95674); CDP-diacylglycerol--glycerol-3-phosphate 3-phosphatidyltransferase, mitochondrial (PGS1, Q32NB8); Phosphatidylglycerophosphatase and protein-tyrosine phosphatase 1 (PTPMT1, Q8WUK0); Cardiolipin synthase (CRLS1, Q9UJA2); Glycerol-3-phosphate acyltransferase

Genes in the diagram
GPAM

Metabolites
Coenzyme A; Cytidine monophosphate; Cytidine triphosphate; Dihydroxyacetone phosphate; Eicosapentaenoyl-CoA; Glycerol 3-phosphate; Hydrogen Ion; LysoPA(20:5(5Z,8Z,11Z,14Z,17Z)/0:0); NAD; NADH; PA(20:5(5Z,8Z,11Z,14Z,17Z)/16:0); PG(16:0/16:0); Phosphate; Pyrophosphate; Water

Reactions among these elements
1. Dihydroxyacetone phosphate + NADH => Glycerol 3-phosphate + NAD; catalyst: Glycerol-3-phosphate dehydrogenase [NAD(+)], cytoplasmic (GPD1)
2. Eicosapentaenoyl-CoA + Glycerol 3-phosphate => Coenzyme A + LysoPA(20:5(5Z,8Z,11Z,14Z,17Z)/0:0); catalyst: Glycerol-3-phosphate acyltransferase (GPAM)

References
PMID 16678169, PMID 21173190, PMID 22409430, PMID 16460752, PMID 24549054, PMID 7772607, PMID 14702039, PMID 17974005